Tyrosine metabolism in an organism or community that the file does not name
Subsystem of AA2 (Toepfer-Lab/C7-maize-syncom), a genome-scale metabolic model of an organism or community that the file does not name. It holds 5 reactions and 3 genes.
The model file names no subsystems; reactions are grouped by the subsystem or pathway that their identifiers have in BiGG, VMH, KEGG or MetaCyc, so a group may be only a fragment of its pathway.

1. Homogentisateoxygen 1 2 oxidoreductase  decyclizing (HGNTOR), EC 1.13.11.5
   Homogentisate + O2 => 4 Maleylacetoacetate + H+  (cytosol)

2. Maleylacetoacetate isomerase (MACACI), EC 5.2.1.2
   4 Maleylacetoacetate => 4 Fumarylacetoacetate  (cytosol)
   Genes: WP_007876431.1 or WP_064320488.1

3. Fumarylacetoacetase (FUMAC), EC 3.7.1.2
   4 Fumarylacetoacetate + H2O => Acetoacetate + Fumarate + H+  (cytosol)

4. 2-hydroxyhepta-2,4-diene-1,7-dioate isomerase (HHDDI)
   2-Hydroxyhepta-2-4-dienedioate <=> 2-Oxohept-3-ene-1,7-dioate  (cytosol)
   Genes: WP_007873415.1

5. 2-oxo-hept-3-ene-1,7-dioate hydratase (OHEDH), EC 4.2.1.-
   2-Oxohept-3-ene-1,7-dioate + H2O => 2,4-Dihydroxyhept-2-enedioate  (cytosol)